Vitamin B6 metabolism in Streptococcus pyogenes Alab49
Subsystem of 487215.4 (emmamglass/PATHGENN), a genome-scale metabolic model of Streptococcus pyogenes Alab49. It holds 5 reactions and 3 genes.
The model file names no subsystems; reactions are grouped by the subsystem or pathway that their identifiers have in BiGG, VMH, KEGG or MetaCyc, so a group may be only a fragment of its pathway.
Identifiers like spm:spyM18_1965 are KEGG genes, often of other species, which seem to stand in for this genome's matching genes.

1. Rxnbwi-11.D, EC 2.7.1.35
   Pyridoxal + ATP <=> Pyridoxal phosphate + ADP + H+  (cytosol)
   Genes: spm:spyM18_1965 or spg:SpyM3_0849

2. 2.7.1.35 (Plastidal), EC 2.7.1.-
   Pyridoxol + ATP <=> Pyridoxine phosphate + ADP + H+  (cytosol)
   Genes: spm:spyM18_1965 or spg:SpyM3_0849

3. 2.7.1.35 (Plastidal)
   PM + ATP <=> Pyridoxamine phosphate + ADP + H+  (cytosol)
   Genes: spm:spyM18_1965 or spg:SpyM3_0849

4. NAD-dependent threonine 4-phosphate dehydrogenase, EC 1.1.1.262
   4-(Phosphonooxy)-threonine + NAD <=> 2-Amino-3-oxo-4-phosphonooxybutyrate + NADH + H+  (cytosol)
   Genes: rhj:HZY79_12550

5. rxn05116
   H+ + 2-Amino-3-oxo-4-phosphonooxybutyrate => 3-Amino-2-oxopropyl phosphate + CO2  (cytosol)
   Genes: rhj:HZY79_12550